One subsystem of 504.11 (emmamglass/PATHGENN), a genome-scale metabolic model of Kingella kingae: 7 reactions and 5 genes.
The model file names no subsystems; reactions are grouped by the subsystem or pathway that their identifiers have in BiGG, VMH, KEGG or MetaCyc, so a group may be only a fragment of its pathway.
The model names genes by KEGG entries, such as kki:KKKWG1_1953. These are probably homologs, not this organism's own genes.

1. beta-D-Glucose 1-phosphate 1,6-phosphomutase, EC 5.4.2.6
   beta-D-Glucose 1-phosphate ⇌ beta-D-Glucose 6-phosphate  (cytosol)
   Genes: kki:KKKWG1_1953

2. UDP glucuronic epimerase, EC 5.1.3.6
   UDPglucuronate ⇌ UDPgalacturonate  (cytosol)
   Genes: deo:CAY53_10930

3. Maltose-6'-phosphate 6-phosphoglucohydrolase, EC 3.2.1.122
   maltose-6-phosphate + H2O ⇌ ALPHA-D-GLUCOSE + 6-O-phosphonato-alpha-D-glucopyranose  (cytosol)
   Genes: elp:P12B_c3817

4. Alpha,Alpha-Trehalose-6-Phosphate Phosphoglucohydrolase, EC 3.2.1.122
   Trehalose 6-phosphate + H2O ⇌ ALPHA-D-GLUCOSE + 6-O-phosphonato-alpha-D-glucopyranose  (cytosol)
   Genes: elp:P12B_c3817

5. Maltose:phosphate 1-beta-D-glucosyltransferase, EC 2.4.1.8
   beta-D-Glucose 1-phosphate + ALPHA-D-GLUCOSE → Maltose + Phosphate  (cytosol)
   Genes: kki:KKKWG1_1952

6. D-Glucoside glucohydrolase, EC 3.2.1.21
   D-Glucoside + H2O ⇌ ROH + D-Glucose  (cytosol)
   Genes: lxy:O159_27230

7. Cellobiose Glucohydrolase, EC 3.2.1.21
   CELB + H2O ⇌ 2 beta-D-Glucose  (cytosol)
   Genes: lxy:O159_27230

Subsystem: Starch and sucrose metabolism